AGORA2 Escherichia coli NE098: Peptide metabolism
Organism: Escherichia coli NE098
18 reactions and 11 genes.

1. Hydrolysis of L-alanyl-L-aspartate (ALAASP1c), EC 3.4.11.23
   L-alanyl-L-aspartate + Water ⇌ L-alanine + L-aspartate  (cytosol)
   Genes: (BC02_RS01555 or WP_001018194.1) or BC02_RS27410 or BC02_RS16955 or BC02_RS06170 or BC02_RS02050 or (BC02_RS28025 or BC02_RS28020) or (WP_000133587.1 or BC02_RS17990) or (BC02_RS28025 or BC02_RS00265 or BC02_RS28020)
   MetaNetX MNXR63966

2. Hydrolysis of L-alanyl-L-glutamine (ALAGLN1c), EC 3.4.11.23
   L-alanyl-L-glutamine + Water ⇌ L-alanine + L-glutamine  (cytosol)
   Genes: (WP_001018194.1 or BC02_RS01555) or BC02_RS27410 or BC02_RS16955 or BC02_RS06170 or BC02_RS02050 or (BC02_RS28020 or BC02_RS28025) or (BC02_RS17990 or WP_000133587.1) or (BC02_RS28025 or BC02_RS00265 or BC02_RS28020)
   MetaNetX MNXR63967

3. Hydrolysis of L-alanyl-L-glutamate (ALAGLU1c), EC 3.4.11.23
   L-alanyl-L-glutamate + Water ⇌ L-alanine + L-glutamate  (cytosol)
   Genes: (WP_001018194.1 or BC02_RS01555) or BC02_RS27410 or BC02_RS16955 or BC02_RS06170 or BC02_RS02050 or (BC02_RS28025 or BC02_RS28020) or (WP_000133587.1 or BC02_RS17990) or (BC02_RS28025 or BC02_RS00265 or BC02_RS28020)
   MetaNetX MNXR46338

4. Hydrolysis of L-alanylglycine (ALAGLY1c), EC 3.4.11.23
   L-alanylglycine + Water ⇌ L-alanine + Glycine  (cytosol)
   Genes: (BC02_RS01555 or WP_001018194.1) or BC02_RS27410 or BC02_RS16955 or BC02_RS06170 or BC02_RS02050 or (BC02_RS28020 or BC02_RS28025) or (WP_000133587.1 or BC02_RS17990) or (BC02_RS28020 or BC02_RS28025 or BC02_RS00265)
   MetaNetX MNXR63968

5. Hydrolysis of L-alanyl-L-histidine (ALAHIS1c), EC 3.4.11.23
   L-alanyl-L-histidine + Water ⇌ L-alanine + L-histidine  (cytosol)
   Genes: (WP_001018194.1 or BC02_RS01555) or BC02_RS27410 or BC02_RS16955 or BC02_RS06170 or BC02_RS02050 or (BC02_RS28020 or BC02_RS28025) or (BC02_RS17990 or WP_000133587.1) or (BC02_RS00265 or BC02_RS28025 or BC02_RS28020)
   MetaNetX MNXR63969

6. Hydrolysis of L-alanyl-L-leucine (ALALEU1c), EC 3.4.11.23
   L-alanyl-L-leucine + Water ⇌ L-alanine + L-leucine  (cytosol)
   Genes: (BC02_RS01555 or WP_001018194.1) or BC02_RS27410 or BC02_RS16955 or BC02_RS06170 or BC02_RS02050 or (BC02_RS28025 or BC02_RS28020) or (BC02_RS17990 or WP_000133587.1) or (BC02_RS00265 or BC02_RS28025 or BC02_RS28020)
   MetaNetX MNXR14387

7. Hydrolysis of L-alanyl-L-threonine (ALATHR1c), EC 3.4.11.23
   L-alanyl-L-threonine + Water ⇌ L-alanine + L-threonine  (cytosol)
   Genes: (BC02_RS01555 or WP_001018194.1) or BC02_RS27410 or BC02_RS16955 or BC02_RS06170 or BC02_RS02050 or (BC02_RS28020 or BC02_RS28025) or (BC02_RS17990 or WP_000133587.1) or (BC02_RS28020 or BC02_RS28025 or BC02_RS00265)
   MetaNetX MNXR80879

8. Hydrolysis of L-methionyl-L-alanine (METALA1c), EC 3.4.11.23
   Water + L-methionyl-L-alanine ⇌ L-alanine + L-methionine  (cytosol)
   Genes: (BC02_RS01555 or WP_001018194.1) or BC02_RS27410 or BC02_RS16955 or BC02_RS06170 or BC02_RS02050 or (BC02_RS28025 or BC02_RS28020) or (BC02_RS17990 or WP_000133587.1) or (BC02_RS00265 or BC02_RS28025 or BC02_RS28020)
   MetaNetX MNXR80876

9. Hydrolysis of Glycyl-L-methionine (GLYMET1c), EC 3.4.11.23
   Glycyl-L-methionine + Water ⇌ Glycine + L-methionine  (cytosol)
   Genes: (BC02_RS01555 or WP_001018194.1) or BC02_RS27410 or BC02_RS16955 or BC02_RS06170 or BC02_RS02050 or (BC02_RS28025 or BC02_RS28020) or (WP_000133587.1 or BC02_RS17990) or (BC02_RS28025 or BC02_RS00265 or BC02_RS28020)
   MetaNetX MNXR63965

10. Hydrolysis of Glycyl-L-asparagine (GLYASN1c), EC 3.4.11.23
   Glycyl-L-asparagine + Water ⇌ L-asparagine + Glycine  (cytosol)
   Genes: (WP_001018194.1 or BC02_RS01555) or BC02_RS27410 or BC02_RS16955 or BC02_RS06170 or BC02_RS02050 or (BC02_RS28020 or BC02_RS28025) or (BC02_RS17990 or WP_000133587.1) or (BC02_RS00265 or BC02_RS28025 or BC02_RS28020)
   MetaNetX MNXR63971

11. Hydrolysis of Glycyl-L-aspartate (GLYASP1c), EC 3.4.11.23
   Glycyl-L-aspartate + Water ⇌ L-aspartate + Glycine  (cytosol)
   Genes: (BC02_RS01555 or WP_001018194.1) or BC02_RS27410 or BC02_RS16955 or BC02_RS06170 or BC02_RS02050 or (BC02_RS28025 or BC02_RS28020) or (BC02_RS17990 or WP_000133587.1) or (BC02_RS28020 or BC02_RS00265 or BC02_RS28025)
   MetaNetX MNXR63975

12. Hydrolysis of Glycyl-L-glutamine (GLYGLN1c), EC 3.4.11.23
   Glycyl-L-glutamine + Water ⇌ L-glutamine + Glycine  (cytosol)
   Genes: (BC02_RS01555 or WP_001018194.1) or BC02_RS27410 or BC02_RS16955 or BC02_RS06170 or BC02_RS02050 or (BC02_RS28020 or BC02_RS28025) or (BC02_RS17990 or WP_000133587.1) or (BC02_RS28020 or BC02_RS00265 or BC02_RS28025)
   MetaNetX MNXR63972

13. Hydrolysis of Glycyl-L-glutamate (GLYGLU1c), EC 3.4.11.23
   Glycyl-L-glutamate + Water ⇌ L-glutamate + Glycine  (cytosol)
   Genes: (BC02_RS01555 or WP_001018194.1) or BC02_RS27410 or BC02_RS16955 or BC02_RS06170 or BC02_RS02050 or (BC02_RS28025 or BC02_RS28020) or (BC02_RS17990 or WP_000133587.1) or (BC02_RS28020 or BC02_RS00265 or BC02_RS28025)
   MetaNetX MNXR63973

14. Hydrolysis of Glycylleucine (GLYLEUHYDROc), EC 3.4.11.2
   Glycylleucine + Water ⇌ Glycine + L-leucine  (cytosol)
   Genes: (WP_001018194.1 or BC02_RS01555) or BC02_RS27410 or BC02_RS16955 or BC02_RS06170 or BC02_RS02050 or (BC02_RS28020 or BC02_RS28025) or (BC02_RS17990 or WP_000133587.1) or (BC02_RS28020 or BC02_RS00265 or BC02_RS28025)
   MetaNetX MNXR100349

15. Hydrolysis of Glycylphenylalanine (GLYPHEHYc), EC 3.4.11.2
   Glycylphenylalanine + Water ⇌ Glycine + L-phenylalanine  (cytosol)
   Genes: (WP_001018194.1 or BC02_RS01555) or BC02_RS27410 or BC02_RS16955 or BC02_RS06170 or BC02_RS02050 or (BC02_RS28020 or BC02_RS28025) or (WP_000133587.1 or BC02_RS17990) or (BC02_RS28020 or BC02_RS28025 or BC02_RS00265)
   MetaNetX MNXR100357

16. Hydrolysis of Prolylglycine (GLYPROPRO1c), EC 3.4.13.18
   Glycylproline + Water ⇌ Glycine + L-proline  (cytosol)
   Genes: (WP_001018194.1 or BC02_RS01555) or BC02_RS27410 or BC02_RS16955 or BC02_RS06170 or BC02_RS02050 or (BC02_RS28025 or BC02_RS28020) or (BC02_RS17990 or WP_000133587.1) or (BC02_RS28020 or BC02_RS28025 or BC02_RS00265)
   MetaNetX MNXR100360

17. Hydrolysis of Glycyl-L-tyrosine (GLYTYR1c), EC 3.4.11.23
   Glycyl-L-tyrosine + Water ⇌ Glycine + L-tyrosine  (cytosol)
   Genes: (WP_001018194.1 or BC02_RS01555) or BC02_RS27410 or BC02_RS16955 or BC02_RS06170 or BC02_RS02050 or (BC02_RS28020 or BC02_RS28025) or (WP_000133587.1 or BC02_RS17990) or (BC02_RS00265 or BC02_RS28025 or BC02_RS28020)
   MetaNetX MNXR29607

18. Gly-Cys aminopeptidase (AMPTASEGC)
   Gly-Cys + Water → L-cysteine + Glycine  (cytosol)
   Genes: (WP_001018194.1 or BC02_RS01555) or BC02_RS27410 or BC02_RS16955 or BC02_RS06170 or BC02_RS02050 or (BC02_RS28020 or BC02_RS28025) or (WP_000133587.1 or BC02_RS17990) or (BC02_RS28020 or BC02_RS28025 or BC02_RS00265)
   MetaNetX MNXR29604